Model Exported from COBRA Toolbox (segrelab/Prochlorococcus_Model): Peptidoglycan biosynthesis
Organism: Prochlorococcus marinus subsp. pastoris str. CCMP1986
5 reactions and 6 genes.

reaction | equation | compartment | EC | gene rule | PMID
UDP-N-acetylmuramoyl-L-alanyl-D-glutamyl-meso-2,6-diaminoheptanedioate:D-alanyl-D-alanine ligase(ADP-forming) | ATP + D-Alanyl-D-alanine + UDP-N-acetylmuramoyl-L-alanyl-D-gamma-glutamyl-meso-2_6-diaminopimelate → ADP + Orthophosphate + UDP-N-acetylmuramoyl-L-alanyl-D-glutamyl-6-carboxy-L-lysyl-D-alanyl-D-alanine | cytoplasm | - | COBRAProtein240 and COBRAProtein161 | -
UDP-N-acetylmuramoyl-L-alanyl-gamma-D-glutamyl-meso-2,6-diaminopimeloyl-D-alanyl-D-alanine:undecaprenyl-phosphate phospho-N-acetylmuramoyl-pentapeptide-transferase | UDP-N-acetylmuramoyl-L-alanyl-D-glutamyl-6-carboxy-L-lysyl-D-alanyl-D-alanine + di-trans_poly-cis-Undecaprenyl phosphate → UMP + Undecaprenyl-diphospho-N-acetylmuramoyl-L-alanyl-D-glutamyl-meso-2_6-diaminopimeloyl-D-alanyl-D-alanine | cytoplasm | - | COBRAProtein566 | -
UDP-N-acetyl-D-glucosamine:undecaprenyl-diphospho-N-acetylmuramoyl-L-alanyl-gamma-D-glutamyl-meso-2,6-diaminopimeloyl-D-alanyl-D-alanine 4-beta-N-acetylglucosaminlytransferase | UDP-N-acetyl-alpha-D-glucosamine + Undecaprenyl-diphospho-N-acetylmuramoyl-L-alanyl-D-glutamyl-meso-2_6-diaminopimeloyl-D-alanyl-D-alanine → UDP + Undecaprenyl-diphospho-N-acetylmuramoyl-(N-acetylglucosamine)-L-alanyl-D-glutamyl-meso-2_6-diaminopimeloyl-D-alanyl-D-alanine | cytoplasm | - | COBRAProtein79 | -
[poly-N-acetyl-D-glucosaminyl-(1->4)-(N-acetyl-D-muramoylpentapeptide)]-diphosphoundecaprenol:[N-acetyl-D-glucosaminyl-(1->4)-N-acetyl-D-muramoylpentapeptide]-diphosphoundecaprenol polysaccharidetransferase | Undecaprenyl-diphospho-N-acetylmuramoyl-(N-acetylglucosamine)-L-alanyl-D-glutamyl-meso-2_6-diaminopimeloyl-D-alanyl-D-alanine → di-trans_poly-cis-Undecaprenyl diphosphate + Peptidoglycan | cytoplasm | - | COBRAProtein11 | -
undecaprenyl-diphosphate phosphohydrolase | H2O + di-trans_poly-cis-Undecaprenyl diphosphate → Orthophosphate + di-trans_poly-cis-Undecaprenyl phosphate | cytoplasm | - | COBRAProtein346 | -